Terpenoid backbone biosynthesis in an organism or community that the file does not name
Subsystem of SRR9206111.asm1 (Gibbons-Lab/2021_microbiome_course_data), a genome-scale metabolic model of an organism or community that the file does not name. It holds 3 reactions and 5 genes.
The model file names no subsystems; reactions are grouped by the subsystem or pathway that their identifiers have in BiGG, VMH, KEGG or MetaCyc, so a group may be only a fragment of its pathway.

1. Geranylgeranyltranstransferase (GGTT), EC 2.5.1.81
   Geranylgeranyl diphosphate + Isopentenyl diphosphate => All trans Pentaprenyl diphosphate + Diphosphate  (cytosol)
   Genes: k141_596_16 or k141_840_112 or k141_919_5 or k141_967_1

2. Trans pentaprenyltranstransferase (PPTT), EC 2.5.1.-
   Isopentenyl diphosphate + All trans Pentaprenyl diphosphate => All trans Hexaprenyl diphosphate + Diphosphate  (cytosol)
   Genes: k141_596_16 or k141_967_1

3. 2C-methyl-D-erythritol 2,4 cyclodiphosphate dehydratase (MECDPDH_syn)
   2-C-methyl-D-erythritol 2,4-cyclodiphosphate + Nicotinamide adenine dinucleotide phosphate - reduced => 1-hydroxy-2-methyl-2-(E)-butenyl 4-diphosphate + H2O + Nicotinamide adenine dinucleotide phosphate  (cytosol)
   Genes: k141_722_34